SRR9205772.asm1 (Gibbons-Lab/2021_microbiome_course_data): Amino acids and related molecules
Organism: an organism or community that the file does not name
17 reactions and 11 genes.
The model file names no subsystems; reactions are grouped by the subsystem or pathway that their identifiers have in BiGG, VMH, KEGG or MetaCyc, so a group may be only a fragment of its pathway.

1. Tetrahydrodipicolinate acetyltransferase, EC 2.3.1.-, 2.3.1.89
   Acetyl-CoA + H2O + 2,3,4,5-Tetrahydrodipicolinate ⇌ N Acetyl L 2 amino 6 oxopimelate + CoA  (cytosol)

2. Acetyl L L diaminopimelate aminotransferase
   N Acetyl L 2 amino 6 oxopimelate + L-Glutamate → N6 Acetyl LL 2 6 diaminopimelate + 2-Oxoglutarate  (cytosol)
   Genes: k141_107_32

3. N6 acetyl LL 2 6 diaminoheptanedioate amidohydrolase
   N6 Acetyl LL 2 6 diaminopimelate + H2O ⇌ LL-2,6-Diaminoheptanedioate + Acetate  (cytosol)

4. Histidinol phosphate transaminase, EC 2.6.1.9
   L-Glutamate + 3-(Imidazol-4-yl)-2-oxopropyl phosphate ⇌ 2-Oxoglutarate + L-Histidinol phosphate  (cytosol)
   Genes: k141_124_327

5. Dihydroxy acid dehydratase  2 3 dihydroxy 3 methylpentanoate
   (R)-2,3-Dihydroxy-3-methylpentanoate → R 2 Oxo 3 methylpentanoate + H2O  (cytosol)
   Genes: k141_121_78

6. Isoleucine dehydrogenase, EC 1.4.1.20, 1.4.1.9
   H2O + L-Isoleucine + NAD+ ⇌ R 2 Oxo 3 methylpentanoate + H+ + NADH + Ammonium  (cytosol)

7. Imidazole glycerol 3 phosphate synthase, EC 2.4.2.-, 4.1.3.-
   L-Glutamine + 5-[(5-phospho-1-deoxyribulos-1-ylamino)methylideneamino]-1-(5-phosphoribosyl)imidazole-4-carboxamide → 5-Amino-1-(5-Phospho-D-ribosyl)imidazole-4-carboxamide + D-erythro-1-(Imidazol-4-yl)glycerol 3-phosphate + L-Glutamate + H+  (cytosol)
   Genes: k141_50_67 or (k141_50_65 and k141_50_67)

8. Imidazoleglycerol phosphate dehydratase, EC 4.2.1.19
   D-erythro-1-(Imidazol-4-yl)glycerol 3-phosphate → H2O + 3-(Imidazol-4-yl)-2-oxopropyl phosphate  (cytosol)
   Genes: k141_124_328

9. L methionine S oxide reductase  trdrd, EC 1.8.4.13, 1.8.4.14
   L Methionine S oxide + Reduced thioredoxin → H2O + L-Methionine + Oxidized thioredoxin  (cytosol)
   Genes: k141_66_17

10. L methionine R oxide  H2O2
   Hydrogen peroxide + L-Methionine → H2O + L methionine R oxide  (cytosol)
   Genes: k141_66_17

11. L methionine R oxide reductase  trdrd
   L methionine R oxide + Reduced thioredoxin → H2O + L-Methionine + Oxidized thioredoxin  (cytosol)
   Genes: k141_66_17

12. Phosphoribosyl AMP cyclohydrolase, EC 3.5.4.19
   H2O + 1-(5-Phosphoribosyl)-AMP → 1-(5-Phosphoribosyl)-5-[(5-phosphoribosylamino)methylideneamino]imidazole-4-carboxamide  (cytosol)
   Genes: k141_50_68

13. 5 deoxyribos 5 ylhomocysteinase, EC 4.4.1.21
   H2O + S-Ribosyl-L-homocysteine → L-Homocysteine + D-Ribose  (cytosol)

14. Sulfinoalanine decarboxylase, EC 4.1.1.15, 4.1.1.29
   L-Cysteate + H+ → CO2 + Taurine  (cytosol)

15. O succinylhomoserine lyase  methanethiol, EC 4.2.99.9
   Methanethiol + O-Succinyl-L-homoserine → H+ + L-Methionine + Succinate  (cytosol)
   Genes: k141_70_19

16. Tryptophanase  L cysteine, EC 4.4.1.1, 4.4.1.28, 4.4.1.8
   L-Cysteine + H2O → Hydrogen sulfide + Ammonium + Pyruvate  (cytosol)
   Genes: k141_17_115

17. 2 keto 4 methylthiobutyrate transamination
   2-keto-4-methylthiobutyrate + L-Aspartate → L-Methionine + Oxaloacetate  (cytosol)
   Genes: k141_17_87